fatty acid beta-oxidation VI (peroxisome) in an organism or community that the file does not name
Subsystem of BPE_RA9 (Devlin-Moyer/macaw), a genome-scale metabolic model of an organism or community that the file does not name. It holds 6 reactions and 5 genes.

1. 2,3,4-saturated fatty acyl-CoA ligase;Long-chain-fatty-acid--CoA ligase ACSBG2;long-chain acyl-CoA synthetase;short chain acyl-CoA synthetase;Long-chain-fatty-acid--CoA ligase 6;fatty acid-CoA ligase;fatty acid:CoA ligase (AMP-forming);fatty acyl-CoA synthetase;Long-chain-fatty-acid--CoA ligase ACSBG1;Long-chain-fatty-acid--CoA ligase 5;Long-chain-fatty-acid--CoA ligase 4;Long-chain-fatty-acid--CoA ligase 3 (ACYLCOASYN-RXN), EC 6.2.1.3
   ATP + CoA + CPD66-39 => AMP + diphosphate + Saturated-Fatty-Acyl-CoA  (system)
   Genes: BP1099 or BP2811

2. acyl-CoA oxidase;acyl-coenzyme A oxidase;fatty-acyl coenzyme A oxidase;fatty acyl-CoA oxidase;acyl coA oxidase;branched chain fatty acyl-CoA oxidase (RXN-11026), EC 1.3.3.6
   oxygen + Saturated-Fatty-Acyl-CoA => hydrogen peroxide + trans-2,3-dehydroacyl-CoA  (system)
   Genes: BP1537

3. (3S)-3-hydroxyacyl-CoA hydro-lyase;Enoyl-CoA hydratase, mitochondrial;enoyl-CoA hydratase;2-enoyl-CoA hydratase (ENOYL-COA-HYDRAT-RXN), EC 4.2.1.17
   trans-2,3-dehydroacyl-CoA + H2O => (3S)-3-hydroxyacyl-CoA  (system)
   Genes: BP0669

4. 3-hydroxyacyl-CoA dehydrogenase;(S)-3-hydroxyacyl-CoA:NAD+ oxidoreductase;3-hydroxyacyl-CoA dehydrogenase type-2;3S-hydroxyacyl-CoA dehydrogenase;Hydroxyacyl-coenzyme A dehydrogenase, mitochondrial (OHACYL-COA-DEHYDROG-RXN), EC 1.1.1.35
   (3S)-3-hydroxyacyl-CoA + NAD+ => 3-KETOACYL-COA + NADH + H+  (system)
   Genes: BP0669

5. (R)-specific enoyl-CoA hydratase;D-specific enoyl-CoA hydratase;trans-2-enoyl-CoA hydratase 2;D-3-hydroxyacyl-CoA hydro-lyase (RXN-7699), EC 4.2.1.119
   D-3-HYDROXYACYL-COA <=> trans-2,3-dehydroacyl-CoA + H2O  (system)
   Genes: BP3201

6. 3-hydroxyacyl-CoA dehydrogenase;3R-hydroxyacyl-CoA dehydrogenase (RXN66-485)
   D-3-HYDROXYACYL-COA + NAD+ => 3-KETOACYL-COA + NADH + H+  (system)
   Genes: BP3201
   Evidence: PMID 20558530